One subsystem of GCA_000828055.2 (dienerlab/2026_strain_course), a genome-scale metabolic model of an organism or community that the file does not name: 4 reactions and 1 gene.

- Glucuronate <-> D-Fructuronate in the cytosol. D-glucuronate aldose-ketose-isomerase (EC 5.3.1.12), encoded by CP010523_2_584.
- beta-D-Glucuronic acid <-> D-Fructuronate in the cytosol. D-glucuronate aldose-ketose-isomerase (EC 5.3.1.12), encoded by CP010523_2_584.
- D-Galacturonate <-> D-Tagaturonate in the cytosol. D-Galacturonate aldose-ketose-isomerase (EC 5.3.1.12), encoded by CP010523_2_584.
- galacturonate <-> D-Tagaturonate in the cytosol. D-Galacturonate aldose-ketose-isomerase (EC 5.3.1.12), encoded by CP010523_2_584.

Subsystem: beta-D-glucuronide and D-glucuronate degradation